Glycerolipid metabolism in Haemophilus influenzae R2866
Subsystem of 262728.6 (emmamglass/PATHGENN), a genome-scale metabolic model of Haemophilus influenzae R2866. It holds 5 reactions and 6 genes.
The model file names no subsystems; reactions are grouped by the subsystem or pathway that their identifiers have in BiGG, VMH, KEGG or MetaCyc, so a group may be only a fragment of its pathway.
Identifiers like dfd:Desfe_0908 are KEGG genes, often of other species, which seem to stand in for this genome's matching genes.

reaction | equation | compartment | EC | gene rule | PMID
Monoacylglycerol Acylhydrolase | Glyceride + H2O ⇌ Carboxylic acid + Glycerol + H+ | cytosol | 3.1.1.23, 3.1.1.79 | dfd:Desfe_0908 | -
ATP:glycerol 3-phosphotransferase | ATP + Glycerol ⇌ ADP + H+ + Glycerol-3-phosphate | cytosol | 2.7.1.30 | hin:HI0691 | -
Phosphatidylglycerol:Membrane-Derived-Oligosaccharide-D-Glucose Glycerophosphotransferase | Diglucosyl-diacylglycerol + Phosphatidylglycerol ⇌ Glycerophosphoglycoglycerolipid + 1,2-Diacyl-sn-glycerol | cytosol | 2.7.8.20 | cohn:KCTCHS21_57100 or rub:GBA63_06605 | -
UDPglucose:1,2-diacylglycerol 3-D-glucosyltransferase | 1,2-Diacyl-sn-glycerol + UDP-glucose ⇌ Glcbeta1->3acyl2Gro + UDP | cytosol | 2.4.1.157, 2.4.1.336 | mpz:Marpi_0366 | -
ATP:1,2-diacylglycerol 3-phosphotransferase | ATP + 1,2-Diacyl-sn-glycerol ⇌ 1,2-diacyl-sn-glycerol 3-phosphate + ADP + H+ | cytosol | 2.7.1.107 | hit:NTHI0453 | -